One subsystem of AGORA2 Lactobacillus acidophilus NCFM, a genome-scale metabolic model of Lactobacillus acidophilus NCFM, version 2.01: 8 reactions.
Reactions are grouped by the subsystem they have in other AGORA2 strains.

1. Glycochenodeoxycholate hydrolysis by bile salt hydrolase (EC 3.5.1.24)
   glycochenodeoxycholate + H2O -> chenodeoxycholate + Glycine + H+  (extracellular)

2. Glycocholate hydrolysis by bile salt hydrolase (EC 3.5.1.24)
   glycocholate + H2O -> Cholate + Glycine + H+  (extracellular)

3. Glycodeoxycholate hydrolysis by bile salt hydrolase (EC 3.5.1.24)
   Glycodeoxycholic Acid + H2O -> deoxycholic acid + Glycine + H+  (extracellular)

4. Glycolithocholate hydrolysis by bile salt hydrolase (EC 3.5.1.24)
   glycolithocholate + H2O -> lithocholate + Glycine  (extracellular)

5. Taurochenodeoxycholate hydrolysis by bile salt hydrolase (EC 3.5.1.24, EC 3.5.1.74)
   H2O + taurochenodeoxycholate -> chenodeoxycholate + H+ + Taurine  (extracellular)

6. Taurocholate hydrolysis by bile salt hydrolase (EC 3.5.1.24)
   H2O + taurocholate -> Cholate + H+ + Taurine  (extracellular)

7. Taurodeoxycholate hydrolysis by bile salt hydrolase (EC 3.5.1.24)
   H2O + Taurodeoxycholic acid -> deoxycholic acid + Taurine  (extracellular)

8. Taurolithocholate hydrolysis by bile salt hydrolase (EC 3.5.1.24)
   taurolithocholate + H2O -> lithocholate + Taurine  (extracellular)

Subsystem: Bile acid metabolism